Organism: Rattus norvegicus
Category: Metabolite Pathway / Metabolic
Propagated by homology from SMP0020762

Reactions among these elements
1. Dihydroxyacetone phosphate + NADH => Glycerol 3-phosphate + NAD; catalyst: Glycerol-3-phosphate dehydrogenase [NAD(+)], cytoplasmic
2. Myristoleoyl-CoA + Glycerol 3-phosphate => Coenzyme A + LysoPA(14:1(9Z)/0:0); catalyst: Glycerol-3-phosphate acyltransferase (Gpat2)
3. LysoPA(14:1(9Z)/0:0) + Tetracosanoyl-CoA   => Coenzyme A + PA(14:1(9Z)/24:0); catalyst: 1-Acyl-sn-glycerol-3-phosphate acyltransferase
4. PA(14:1(9Z)/24:0) + Water => DG(14:1(9Z)/24:0/0:0) + Phosphate; catalyst: Phosphatidate phosphatase
5. DG(14:1(9Z)/24:0/0:0) + Oleoyl-CoA => TG(14:1(9Z)/24:0/18:1(9Z)) + Coenzyme A; catalyst: Diacylglycerol O-acyltransferase

Proteins
Glycerol-3-phosphate dehydrogenase [NAD(+)], cytoplasmic (Gpd1, Q5I0F4)

Metabolites
Coenzyme A; DG(14:1(9Z)/24:0/0:0); Dihydroxyacetone phosphate; Glycerol 3-phosphate; Hydrogen Ion; LysoPA(14:1(9Z)/0:0); Myristoleoyl-CoA; NAD; NADH; Oleoyl-CoA; PA(14:1(9Z)/24:0); Phosphate; Tetracosanoyl-CoA  ; TG(14:1(9Z)/24:0/18:1(9Z)); Water

Description
A triglyceride (TG, triacylglycerol, TAG, or triacylglyceride) is an ester derived from glycerol and three fatty acids. Triglycerides are the main constituents of body fat in humans and other animals, as well as vegetable fat. They are also present in the blood to enable the bidirectional transference of adipose fat and blood glucose from the liver, and are a major component of human skin oils. (Wikipedia) De novo biosynthesis of triglycerides is also known as the phosphatidic acid pathway, and it is mainly associated with the liver and adipose tissue. All membrane-localized enzymes are coloured dark green in the image. First, dihydroxyacetone phosphate (or glycerone phosphate) from glycolysis is used by the cytosolic enzyme glycerol-3-phosphate dehydrogenase [NAD(+)] to synthesize sn-glycerol 3-phosphate. Second, the mitochondrial outer membrane enzyme glycerol-3-phosphate acyltransferase esterifies an acyl-group to the sn-1 position of sn-glycerol 3-phosphate to form 1-acyl-sn-glycerol 3-phosphate (lysophosphatidic acid or LPA). The next three steps are localized to the endoplasmic reticulum membrane. The enzyme 1-acyl-sn-glycerol-3-phosphate acyltransferase converts LPA into phosphatidic acid (1,2-diacyl-sn-glycerol 3-phosphate) by esterifying an acyl-group to the sn-2 position of the glycerol backbone. Next, magnesium-dependent phosphatidate phosphatase catalyzes the conversion of phosphatidic acid into diacylglycerol. Last, the enzyme diacylglycerol O-acyltransferase synthesizes triacylglycerol from diacylglycerol and a fatty acyl-CoA.

References
PMID 15057822, PMID 22673903

Pathway: De Novo Triacylglycerol Biosynthesis TG(14:1(9Z)/24:0/18:1(9Z)) (SMP0170504)